A KEGG organism pathway
Organism: Amycolatopsis sp. CA-230715 (Prokaryotes > Bacteria > Actinomycetota > Amycolatopsis)
The steps and any description are KEGG's general ones. This genome's genes are matched to them by orthology.
Only part of this genome's gene assignments is listed here.

[Reaction sequence 1 (genes listed for only part of it)]
(1) D-Glucose 1-phosphate => dTDP-glucose. dTTP + D-Glucose 1-phosphate <=> Diphosphate + dTDP-glucose (R02328, EC 2.7.7.24). Catalysed by glucose-1-phosphate thymidylyltransferase: rfbA (HUW46_03193).
(2) dTDP-glucose => dTDP-4-oxo-6-deoxy-D-glucose. dTDP-glucose <=> dTDP-4-oxo-6-deoxy-D-glucose + H2O (R06513, EC 4.2.1.46). Catalysed by dTDP-glucose 4,6-dehydratase: strE_1 (HUW46_02674), strE_2 (HUW46_09294).
(3) dTDP-4-oxo-6-deoxy-D-glucose => dTDP-4-dehydro-beta-L-rhamnose. Reaction R06514.
(4) dTDP-4-dehydro-beta-L-rhamnose => dTDP-L-rhamnose. dTDP-L-rhamnose + NADP+ <=> dTDP-4-dehydro-beta-L-rhamnose + NADPH + H+ (R02777, EC 1.1.1.133). Catalysed by dTDP-4-dehydrorhamnose reductase: rmlD (HUW46_02673).

[Further reactions]
- 1D-myo-Inositol 3-phosphate => myo-Inositol. 1D-myo-Inositol 3-phosphate + H2O <=> myo-Inositol + Orthophosphate (R01187, EC 3.1.3.25). Catalysed by myo-inositol-1(or 4)-monophosphatase: suhB_1 (HUW46_03267), suhB_2 (HUW46_04091), suhB_3 (HUW46_07033).
- myo-Inositol => 2,4,6/3,5-Pentahydroxycyclohexanone. myo-Inositol + NAD+ <=> 2,4,6/3,5-Pentahydroxycyclohexanone + NADH + H+ (R01183, EC 1.1.1.18). Catalysed by myo-inositol 2-dehydrogenase / D-chiro-inositol 1-dehydrogenase: iolG_2 (HUW46_01608).
- 1-Amino-1-deoxy-scyllo-inositol 4-phosphate => 1-Guanidino-1-deoxy-scyllo-inositol 4-phosphate. L-Arginine + 1-Amino-1-deoxy-scyllo-inositol 4-phosphate <=> L-Ornithine + 1-Guanidino-1-deoxy-scyllo-inositol 4-phosphate (R03477, EC 2.1.4.2). Catalysed by scyllo-inosamine-4-phosphate amidinotransferase 1: strB1 (HUW46_08272).
- D-Glucose => D-Glucose 6-phosphate. ATP + D-Glucose <=> ADP + D-Glucose 6-phosphate (R00299, EC 2.7.1.2). Catalysed by glucokinase: glkA_1 (HUW46_00922), glkA_2 (HUW46_01730), mak (HUW46_01813).

Name of this pathway: Streptomycin biosynthesis - Amycolatopsis sp. CA-230715
KEGG pathway amyz00521
Class: Metabolism > Biosynthesis of other secondary metabolites
